AGORA2 Escherichia coli KTE25: Inositol phosphate metabolism
Organism: Escherichia coli KTE25
9 reactions and 9 genes.

1. 1-Phosphatidyl-1D-Myo-Inositol-3, 4-Bisphosphate 4-Phosphohydrolase (HMR_6549), EC 3.1.3.66
   H2O + 1-phosphatidyl-1D-myo-inositol 3,4-bisphosphate(5-) → 1-phosphatidyl-1D-myo-inositol 3-phosphate(3-) + phosphate  (cytosol)
   Genes: WEI_RS20095

2. Inositol-1, 4, 5-Trisphosphate 3-Kinase (MI145PK)
   ATP + 1D-myo-inositol 1,4,5-trisphosphate(6-) → ADP + H+ + 1D-myo-inositol 1,3,4,5-tetrakisphosphate(8-)  (cytosol)
   Genes: WP_001524430.1 or WEI_RS15005

3. Myo-Inositol 1-Phosphatase (MI1PP), EC 3.1.3.25
   H2O + 1D-myo-inositol 1-phosphate(2-) → myo-inositol + phosphate  (cytosol)
   Genes: WEI_RS06680

4. Inositol-3, 4-Bisphosphate 4-Phosphatase (MI34PP), EC 3.1.3.66
   H2O + 1D-myo-Inositol 3,4-bisphosphate → 1D-myo-inositol 3-phosphate(2-) + phosphate  (cytosol)
   Genes: WEI_RS20095

5. Myo-Inositol 3-Phosphatase (MI3PP), EC 3.1.3.25
   H2O + 1D-myo-inositol 3-phosphate(2-) → myo-inositol + phosphate  (cytosol)
   Genes: WEI_RS06680

6. Myo-Inositol 4-Phosphatase (MI4PP), EC 3.1.3.25
   H2O + 1D-myo-inositol 4-phosphate(2-) → myo-inositol + phosphate  (cytosol)
   Genes: WEI_RS06680

7. myo-Inositol-hexakisphosphate 6-phosphohydrolase (MINOHPPH)
   H2O + myo-inositol hexakisphosphate(12-) ⇌ myo-inositol 1,3,4,5,6-pentakisphosphate(10-) + phosphate  (cytosol)
   Genes: WP_001523907.1 or WEI_RS19755

8. Phosphatidylinositol-3,4,5-trisphosphate 3-phosphohydrolase (PITPPH)
   H2O + 1-phosphatidyl-1D-myo-inositol 3,4,5-trisphosphate(7-) ⇌ phosphatidylinositol 4,5-bisphosphate + phosphate  (cytosol)
   Genes: WP_000491486.1

9. ATP:1-phosphatidyl-1D-myo-inositol-4-phosphate 5-phosphotransferase (PMIPPT)
   ATP + 1-phosphatidyl-1D-myo-inositol 4-phosphate(3-) ⇌ ADP + H+ + phosphatidylinositol 4,5-bisphosphate  (cytosol)
   Genes: WP_000193393.1 or WP_000818618.1